Nicotinate and nicotinamide metabolism in Acinetobacter baumannii strain 470.3348
Subsystem of iCN718 strain model 470.3348, a genome-scale metabolic model of Acinetobacter baumannii strain 470.3348. It holds 18 reactions and 16 genes.

1. L-aspartate oxidase (ASPO5), EC 1.5.99
   L-Aspartate + Fumarate -> H+ + Iminoaspartate + Succinate  (cytosol)
   Genes: ABAYE0935

2. Quinolinate synthase (QULNS), EC 2.5.1.72
   Dihydroxyacetone phosphate + Iminoaspartate -> 2 H2O + Phosphate + Quinolinate  (cytosol)
   Genes: ABAYE3104

3. Nicotinate-nucleotide diphosphorylase (carboxylating) (NNDPR), EC 2.4.2.19
   2 H+ + 5-Phospho-alpha-D-ribose 1-diphosphate + Quinolinate -> CO2 + Nicotinate D-ribonucleotide + Diphosphate  (cytosol)
   Genes: ABAYE3823

4. 5'-nucleotidase (NT5C), EC 3.1.3.-, 3.1.3.5
   H2O + Nicotinate D-ribonucleotide -> Nicotinate D-ribonucleoside + Phosphate  (cytosol)
   Genes: ABAYE1047 or ABAYE1886

5. NAPRTase (rev) (NAPRT), EC 2.4.2.11
   Nicotinate D-ribonucleotide + Diphosphate -> H+ + Nicotinate + 5-Phospho-alpha-D-ribose 1-diphosphate  (cytosol)
   Genes: ABAYE0102

6. Nicotinate-nucleotide adenylyltransferase (NNATr), EC 2.7.7.1, 2.7.7.18
   ATP C10H12N5O13P3 + H+ + Nicotinate D-ribonucleotide -> Deamino-NAD+ + Diphosphate  (cytosol)
   Genes: ABAYE0916 or ABAYE0916

7. Nicotinate-mononucleotide adenylyltransferase (NADS2), EC 6.3.5.1
   ATP C10H12N5O13P3 + Deamino-NAD+ + L-Glutamine + H2O -> AMP C10H12N5O7P + L-Glutamate + H+ + Nicotinamide adenine dinucleotide + Diphosphate  (cytosol)
   Genes: ABAYE2955

8. Deamino-NAD+ nucleotidohydrolase (DNADDP), EC 3.6.1.22, 3.6.1.9
   Deamino-NAD+ + H2O <-> AMP C10H12N5O7P + 2 H+ + Nicotinate D-ribonucleotide  (cytosol)
   Genes: ABAYE2666

9. L-aspartate oxidase (ASPO2), EC 1.4.1.21
   L-Aspartate + Nicotinamide adenine dinucleotide <-> 2 H+ + Iminoaspartate + Nicotinamide adenine dinucleotide - reduced  (cytosol)
   Genes: ABAYE2838

10. L-aspartate oxidase (ASPO2y), EC 1.4.1.21
   L-Aspartate + Nicotinamide adenine dinucleotide phosphate <-> 2 H+ + Iminoaspartate + Nicotinamide adenine dinucleotide phosphate - reduced  (cytosol)
   Genes: ABAYE2838

11. L-aspartate oxidase (ASPO6), EC 1.4.3.16
   L-Aspartate + O2 -> Hydrogen peroxide + H+ + Iminoaspartate  (cytosol)
   Genes: ABAYE0935

12. Nicotinamidase (NNAM), EC 3.5.1.19
   H2O + Nicotinamide -> Nicotinate + Ammonium  (cytosol)
   Genes: ABAYE0059

13. NAD kinase (NADK), EC 2.7.1.23
   ATP C10H12N5O13P3 + Nicotinamide adenine dinucleotide -> ADP C10H12N5O10P2 + H+ + Nicotinamide adenine dinucleotide phosphate  (cytosol)
   Genes: ABAYE1199

14. NAD(P) transhydrogenase (THD2), EC 1.6.1.1
   2 H+ [extracellular space] + Nicotinamide adenine dinucleotide - reduced [cytosol] + Nicotinamide adenine dinucleotide phosphate [cytosol] -> 2 H+ [cytosol] + Nicotinamide adenine dinucleotide [cytosol] + Nicotinamide adenine dinucleotide phosphate - reduced [cytosol]
   Genes: ABAYE1147

15. NAD diphosphatase (NADDP), EC 3.6.1.22, 3.6.1.9
   H2O + Nicotinamide adenine dinucleotide -> AMP C10H12N5O7P + 2 H+ + NMN C11H14N2O8P  (cytosol)
   Genes: ABAYE2666

16. Nicotinamide ribonucleotide phosphohydrolase (NMNHYD), EC 3.1.3.-, 3.1.3.5
   H2O + NMN C11H14N2O8P -> Phosphate + N Ribosylnicotinamide C11H15N2O5  (cytosol)
   Genes: ABAYE1047 or ABAYE1886

17. Nicotinamide-nucleotide adenylyltransferase (NMNAT), EC 2.7.7.1, 2.7.7.18
   ATP C10H12N5O13P3 + H+ + NMN C11H14N2O8P -> Nicotinamide adenine dinucleotide + Diphosphate  (cytosol)
   Genes: ABAYE0916 or ABAYE0916

18. THD1
   Nicotinamide adenine dinucleotide - reduced + Nicotinamide adenine dinucleotide phosphate -> H+ + Nicotinamide adenine dinucleotide + Nicotinamide adenine dinucleotide phosphate - reduced  (cytosol)
   Genes: ABAYE3191 and ABAYE3192 and ABAYE3193 Closed in the default model.